1430899.3 (emmamglass/ProbioticsAndWomensHealth): Glycerophospholipid metabolism
Organism: Listeria fleischmannii 1991
12 reactions and 14 genes.
The model file names no subsystems; reactions are grouped by the subsystem or pathway that their identifiers have in BiGG, VMH, KEGG or MetaCyc, so a group may be only a fragment of its pathway.
The model names genes by KEGG entries, such as bths:CNY62_10910. These are probably homologs, not this organism's own genes.

1. Glycerophosphodiester phosphodiesterase (Glycerophosphoethanolamine) (rxn29959_c), EC 3.1.4.2, 3.1.4.46
   Glycerophosphoethanolamine + H2O -> Glycerol-3-phosphate + Aminoethanol + H+  (cytosol)
   Genes: bths:CNY62_10910 or euz:DVS28_a5011 or lmh:LMHCC_2014

2. CTP:sn-glycerol-3-phosphate cytidylyltransferase (rxn00621_c), EC 2.7.7.39
   CTP + Glycerol-3-phosphate <-> CDPglycerol + PPi  (cytosol)
   Genes: lwi:UE46_11720 or bths:CNY62_04725

3. RXN-6841 (rxn28327_c), EC 1.1.5.3, 1.1.99.5
   FAD + Glycerol-3-phosphate <-> Glycerone-phosphate + FADH2  (cytosol)
   Genes: lmo:lmo1293

4. 1.1.1.8-RXN (rxn37873_c), EC 1.1.1.94
   NAD + Glycerol-3-phosphate <-> NADH + H+ + Glycerone-phosphate  (cytosol)
   Genes: lmh:LMHCC_0620

5. Glycerol-3-Phosphate Dehydrogenase (Nad(P)+)-(Nadp) (rxn31786_c), EC 1.1.1.94
   NADP + Glycerol-3-phosphate <-> NADPH + H+ + Glycerone-phosphate  (cytosol)
   Genes: lmh:LMHCC_0620

6. CDPdiacylglycerol:sn-glycerol-3-phosphate 3-phosphatidyltransferase (rxn06045_c), EC 2.7.8.5
   Glycerol-3-phosphate + CDP-diacylglycerol <-> Phosphatidylglycerophosphate + CMP + H+  (cytosol)
   Genes: lin:lin1433

7. Phosphatidylglycerophosphate phosphohydrolase (rxn06080_c), EC 3.1.3.27
   H2O + Phosphatidylglycerophosphate <-> Phosphate + Phosphatidylglycerol  (cytosol)
   Genes: bpu:BPUM_2891

8. cardiolipin synthase (rxn07267_c), EC 2.7.8.-
   2 Phosphatidylglycerol <-> Glycerol + Cardiolipin  (cytosol)
   Genes: lsg:lse_2403 or lgz:NCTC10812_01362

9. Cdp-Diacylglycerol:Phosphatidylglycerol 3-Phosphatidyltransferase (rxn06081_c), EC 2.7.8.-
   CDP-diacylglycerol + Phosphatidylglycerol <-> Cardiolipin + CMP + H+  (cytosol)
   Genes: frp:AX769_01730

10. Geranylgeranyl Diphosphate:Sn-Glyceryl Phosphate Geranylgeranyltransferase (rxn11998_c), EC 2.5.1.41
   Glycerol-3-phosphate + Geranylgeranyl diphosphate -> sn-3-O-(Geranylgeranyl)glycerol 1-phosphate + PPi + H+  (cytosol)
   Genes: sali:L593_04125

11. Sn-Glycero-3-Phosphocholine Glycerophosphohydrolase (rxn33398_c), EC 3.1.4.2, 3.1.4.46
   Glycerophosphocholine + H2O -> Choline + H+ + Glycerol-3-phosphate  (cytosol)
   Genes: bths:CNY62_10910 or euz:DVS28_a5011 or lmh:LMHCC_2014

12. CTP:phosphatidate cytidyltransferase (rxn06043_c), EC 2.7.7.41
   CTP + 1,2-diacyl-sn-glycerol 3-phosphate <-> CDP-diacylglycerol + PPi  (cytosol)
   Genes: lsg:lse_1232

Genes: lsg:lse_2403, lgz:NCTC10812_01362, bths:CNY62_10910, euz:DVS28_a5011, lmh:LMHCC_2014, lwi:UE46_11720, bths:CNY62_04725, lmo:lmo1293, lsg:lse_1232, lin:lin1433, frp:AX769_01730, lmh:LMHCC_0620, bpu:BPUM_2891, sali:L593_04125